Nostoc-punctiforme (paromita98/RECONSTRUCTION-OF-GENOME-SCALE-METABOLIC-MODEL): glycine betaine degradation III
Organism: Nostoc punctiforme
5 reactions and 1 gene.

1. L-serine ammonia-lyase, EC 4.3.1.19, 4.2.1.16
   L-Serine => Pyruvate + NH3  (cytosol)

2. L-Serine hydro-lyase (deaminating), EC 4.3.1.17, 4.2.1.13
   L-Serine <=> H2O + Dehydroalanine  (cytosol)

3. 2-Aminoacrylate aminohydrolase, EC 4.3.1.17, 4.2.1.13
   H2O + Dehydroalanine => Pyruvate + NH3  (cytosol)

4. 5,10-Methylenetetrahydrofolate:glycine hydroxymethyltransferase, EC 2.1.2.1
   H2O + Glycine + 5-10-Methylenetetrahydrofolate <=> L-Serine + Tetrahydrofolate  (cytosol)
   Genes: NC_010628_1_6385449_6386729

5. 5,10-methylenetetrahydromethanopterin:glycine hydroxymethyltransferase, EC 2.1.2.1
   L-Serine + H4MPT => H2O + Glycine + 5,10-Methylenetetrahydromethanopterin  (cytosol)
   Genes: NC_010628_1_6385449_6386729 Closed in the default model.